One subsystem of SRR9205866.asm1 (Gibbons-Lab/2021_microbiome_course_data), a genome-scale metabolic model of an organism or community that the file does not name: 226 reactions and 76 genes (part 1 of 2).
The model file names no subsystems; reactions are grouped by the subsystem or pathway that their identifiers have in BiGG, VMH, KEGG or MetaCyc, so a group may be only a fragment of its pathway.

1. 1,2 diacylglycerol transport via flipping (periplasm to cytoplasm, n-C12:0)
   1,2-Diacyl-sn-glycerol (didodecanoyl, n-C12:0) [periplasm] → 1,2-Diacyl-sn-glycerol (didodecanoyl, n-C12:0) [cytosol]

2. 1,2 diacylglycerol transport via flipping (periplasm to cytoplasm, n-C14:0)
   1,2-Diacyl-sn-glycerol (ditetradecanoyl, n-C14:0) [periplasm] → 1,2-Diacyl-sn-glycerol (ditetradecanoyl, n-C14:0) [cytosol]

3. 1,2 diacylglycerol transport via flipping (periplasm to cytoplasm, n-C14:1)
   1,2-Diacyl-sn-glycerol (ditetradec-7-enoyl, n-C14:1) [periplasm] → 1,2-Diacyl-sn-glycerol (ditetradec-7-enoyl, n-C14:1) [cytosol]

4. 1,2 diacylglycerol transport via flipping (periplasm to cytoplasm, n-C16:0)
   1,2-Diacyl-sn-glycerol (dihexadecanoyl, n-C16:0) [periplasm] → 1,2-Diacyl-sn-glycerol (dihexadecanoyl, n-C16:0) [cytosol]

5. 1,2 diacylglycerol transport via flipping (periplasm to cytoplasm, n-C16:1)
   1,2-Diacyl-sn-glycerol (dihexadec-9-enoyl, n-C16:1) [periplasm] → 1,2-Diacyl-sn-glycerol (dihexadec-9-enoyl, n-C16:1) [cytosol]

6. 1,2 diacylglycerol transport via flipping (periplasm to cytoplasm, n-C18:0)
   1,2-Diacyl-sn-glycerol (dioctadecanoyl, n-C18:0) [periplasm] → 1,2-Diacyl-sn-glycerol (dioctadecanoyl, n-C18:0) [cytosol]

7. 1,2 diacylglycerol transport via flipping (periplasm to cytoplasm, n-C18:1)
   1,2-Diacyl-sn-glycerol (dioctadec-11-enoyl, n-C18:1) [periplasm] → 1,2-Diacyl-sn-glycerol (dioctadec-11-enoyl, n-C18:1) [cytosol]

8. 2 5 diketo D gluconate transport via proton symport  reversible  periplasm
   2,5-diketo-D-gluconate [periplasm] + H+ [periplasm] → 2,5-diketo-D-gluconate [cytosol] + H+ [cytosol]

9. 2-Acyl-sn-glycero-3-phosphatidate (n-C14:1) transporter via facilitated diffusion (periplasm)
   2-tetradec-7-enoyl-sn-glycerol 3-phosphate [periplasm] → 2-tetradec-7-enoyl-sn-glycerol 3-phosphate [cytosol]

10. 2-Acyl-sn-glycero-3-phosphoethanolamine (n-C12:0) transporter via facilitated diffusion (periplasm)
   2-Acyl-sn-glycero-3-phosphoethanolamine (n-C12:0) [periplasm] → 2-Acyl-sn-glycero-3-phosphoethanolamine (n-C12:0) [cytosol]

11. 2-Acyl-sn-glycero-3-phosphoethanolamine (n-C14:0) transporter via facilitated diffusion (periplasm)
   2-Acyl-sn-glycero-3-phosphoethanolamine (n-C14:0) [periplasm] → 2-Acyl-sn-glycero-3-phosphoethanolamine (n-C14:0) [cytosol]

12. 2-Acyl-sn-glycero-3-phosphoethanolamine (n-C14:1) transporter via facilitated diffusion (periplasm)
   2-Acyl-sn-glycero-3-phosphoethanolamine (n-C14:1) [periplasm] → 2-Acyl-sn-glycero-3-phosphoethanolamine (n-C14:1) [cytosol]

13. 2-Acyl-sn-glycero-3-phosphoethanolamine (n-C16:0) transporter via facilitated diffusion (periplasm)
   2-Acyl-sn-glycero-3-phosphoethanolamine (n-C16:0) [periplasm] → 2-Acyl-sn-glycero-3-phosphoethanolamine (n-C16:0) [cytosol]

14. 2-Acyl-sn-glycero-3-phosphoethanolamine (n-C16:1) transporter via facilitated diffusion (periplasm)
   2-Acyl-sn-glycero-3-phosphoethanolamine (n-C16:1) [periplasm] → 2-Acyl-sn-glycero-3-phosphoethanolamine (n-C16:1) [cytosol]

15. 2-Acyl-sn-glycero-3-phosphoethanolamine (n-C18:0) transporter via facilitated diffusion (periplasm)
   2-Acyl-sn-glycero-3-phosphoethanolamine (n-C18:0) [periplasm] → 2-Acyl-sn-glycero-3-phosphoethanolamine (n-C18:0) [cytosol]

16. 2-Acyl-sn-glycero-3-phosphoethanolamine (n-C18:1) transporter via facilitated diffusion (periplasm)
   2-Acyl-sn-glycero-3-phosphoethanolamine (n-C18:1) [periplasm] → 2-Acyl-sn-glycero-3-phosphoethanolamine (n-C18:1) [cytosol]

17. 2-Acyl-sn-glycero-3-phosphoglycerol (n-C12:0) transporter via facilitated diffusion (periplasm)
   2-Acyl-sn-glycero-3-phosphoglycerol (n-C12:0) [periplasm] → 2-Acyl-sn-glycero-3-phosphoglycerol (n-C12:0) [cytosol]

18. 2-Acyl-sn-glycero-3-phosphoglycerol (n-C14:0) transporter via facilitated diffusion (periplasm)
   2-Acyl-sn-glycero-3-phosphoglycerol (n-C14:0) [periplasm] → 2-Acyl-sn-glycero-3-phosphoglycerol (n-C14:0) [cytosol]

19. 2-Acyl-sn-glycero-3-phosphoglycerol (n-C14:1) transporter via facilitated diffusion (periplasm)
   2-Acyl-sn-glycero-3-phosphoglycerol (n-C14:1) [periplasm] → 2-Acyl-sn-glycero-3-phosphoglycerol (n-C14:1) [cytosol]

20. 2-Acyl-sn-glycero-3-phosphoglycerol (n-C16:0) transporter via facilitated diffusion (periplasm)
   2-Acyl-sn-glycero-3-phosphoglycerol (n-C16:0) [periplasm] → 2-Acyl-sn-glycero-3-phosphoglycerol (n-C16:0) [cytosol]

21. 2-Acyl-sn-glycero-3-phosphoglycerol (n-C16:1) transporter via facilitated diffusion (periplasm)
   2-Acyl-sn-glycero-3-phosphoglycerol (n-C16:1) [periplasm] → 2-Acyl-sn-glycero-3-phosphoglycerol (n-C16:1) [cytosol]

22. 2-Acyl-sn-glycero-3-phosphoglycerol (n-C18:0) transporter via facilitated diffusion (periplasm)
   2-Acyl-sn-glycero-3-phosphoglycerol (n-C18:0) [periplasm] → 2-Acyl-sn-glycero-3-phosphoglycerol (n-C18:0) [cytosol]

23. 2-Acyl-sn-glycero-3-phosphoglycerol (n-C18:1) transporter via facilitated diffusion (periplasm)
   2-Acyl-sn-glycero-3-phosphoglycerol (n-C18:1) [periplasm] → 2-Acyl-sn-glycero-3-phosphoglycerol (n-C18:1) [cytosol]

24. 2 ketogluconate transporter
   2-Dehydro-D-gluconate [periplasm] + H+ [periplasm] → 2-Dehydro-D-gluconate [cytosol] + H+ [cytosol]

25. Na+/Isovalerate symport (periplasm)
   3-Methylbutanoic acid [periplasm] + Sodium [periplasm] → 3-Methylbutanoic acid [cytosol] + Sodium [cytosol]

26. 4-hydroxybenzoate transport out via antiporter
   4-Hydroxybenzoate [cytosol] + H+ [periplasm] → 4-Hydroxybenzoate [periplasm] + H+ [cytosol]
   Genes: k141_57_19

27. 4 Oxopentanoate transport via Na symport
   4 Oxopentanoate [periplasm] + Sodium [periplasm] → 4 Oxopentanoate [cytosol] + Sodium [cytosol]

28. N-Acetyl-D-glucosamine transport via PEP:Pyr PTS  (periplasm)
   N-Acetyl-D-glucosamine [periplasm] + Phosphoenolpyruvate [cytosol] → N-Acetyl-D-glucosamine 6-phosphate [cytosol] + Pyruvate [cytosol]
   Genes: k141_63_42

29. Na+/Acetate symport (periplasm)
   Acetate [periplasm] + Sodium [periplasm] → Acetate [cytosol] + Sodium [cytosol]

30. Adenine transport via proton symport (reversible) (periplasm)
   Adenine [periplasm] + H+ [periplasm] → Adenine [cytosol] + H+ [cytosol]
   Genes: k141_114_148

31. Adenosine transport in via proton symport (periplasm)
   Adenosine [periplasm] + H+ [periplasm] → Adenosine [cytosol] + H+ [cytosol]
   Genes: k141_68_50

32. AEP transport via ABC system periplasm
   2-Aminoethylphosphonate [periplasm] + ATP [cytosol] + H2O [cytosol] → 2-Aminoethylphosphonate [cytosol] + ADP [cytosol] + H+ [cytosol] + Phosphate [cytosol]
   Genes: k141_114_345 or k141_68_46

33. L-alanine transport via ABC system (periplasm)
   L-Alanine [periplasm] + ATP [cytosol] + H2O [cytosol] → ADP [cytosol] + L-Alanine [cytosol] + H+ [cytosol] + Phosphate [cytosol]
   Genes: k141_32_51 or (k141_32_51 and k141_63_68)

34. L-alanine transport in via sodium symport (periplasm)
   L-Alanine [periplasm] + Sodium [periplasm] → L-Alanine [cytosol] + Sodium [cytosol]
   Genes: k141_75_43

35. Ampicilin transport  periplasm
   Ampicillin [periplasm] → Ampicillin [cytosol]

36. Arginine/agmatine antiport (periplasm)
   Agmatine [cytosol] + L-Arginine [periplasm] ⇌ Agmatine [periplasm] + L-Arginine [cytosol]

37. L-arginine transport via ABC system (periplasm), EC 3.6.3.21
   L-Arginine [periplasm] + ATP [cytosol] + H2O [cytosol] → ADP [cytosol] + L-Arginine [cytosol] + H+ [cytosol] + Phosphate [cytosol]
   Genes: k141_28_33 or k141_32_53

38. L-aspartate transport via ABC system (periplasm), EC 3.6.3.21
   L-Aspartate [periplasm] + ATP [cytosol] + H2O [cytosol] → ADP [cytosol] + L-Aspartate [cytosol] + H+ [cytosol] + Phosphate [cytosol]
   Genes: k141_28_33 or k141_32_53 or k141_68_46

39. L-aspartate uptake via facillitated diffusion
   L-Aspartate [periplasm] ⇌ L-Aspartate [cytosol]
   Genes: k141_20_13

40. Succinate:aspartate antiporter (periplasm)
   L-Aspartate [periplasm] + Succinate [cytosol] ⇌ L-Aspartate [cytosol] + Succinate [periplasm]
   Genes: k141_106_97

41. Succinate transport via diffusion in (periplasm)
   Succinate [periplasm] ⇌ Succinate [cytosol]
   Genes: k141_20_13

42. Succinate:fumarate antiporter (periplasm)
   Fumarate [periplasm] + Succinate [cytosol] ⇌ Fumarate [cytosol] + Succinate [periplasm]
   Genes: k141_106_97

43. Fumarate transport via diffusion in (periplasm)
   Fumarate [periplasm] ⇌ Fumarate [cytosol]
   Genes: k141_20_13

44. Succintate transport via proton symport (3 H) (periplasm)
   3 H+ [periplasm] + Succinate [periplasm] → 3 H+ [cytosol] + Succinate [cytosol]
   Genes: k141_106_97

45. Succinate:malate antiporter (periplasm)
   L-Malate [periplasm] + Succinate [cytosol] ⇌ L-Malate [cytosol] + Succinate [periplasm]
   Genes: k141_106_97

46. Succinate:D-tartrate antiporter (periplasm)
   Succinate [cytosol] + D-tartrate [periplasm] ⇌ Succinate [periplasm] + D-tartrate [cytosol]
   Genes: k141_106_97

47. D Tartrate facilitated transport periplasm
   D-tartrate [periplasm] ⇌ D-tartrate [cytosol]
   Genes: k141_114_64

48. L-asparate transport via proton symport (3 H) (periplasm)
   L-Aspartate [periplasm] + 3 H+ [periplasm] → L-Aspartate [cytosol] + 3 H+ [cytosol]
   Genes: k141_106_97

49. Butyrate transport via sodium symport (periplasm)
   Butyrate (n-C4:0) [periplasm] + Sodium [periplasm] → Butyrate (n-C4:0) [cytosol] + Sodium [cytosol]

50. Benzoate transport in via proton symport (periplasm)
   Benzoate [periplasm] + H+ [periplasm] → Benzoate [cytosol] + H+ [cytosol]

51. Calcium transport via ABC system (periplasm), EC 3.6.3.8
   ATP [cytosol] + Calcium [periplasm] + H2O [cytosol] → ADP [cytosol] + Calcium [cytosol] + H+ [cytosol] + Phosphate [cytosol]
   Genes: k141_79_188

52. L-Cysteinylglycine (Cys-Gly) transport via ABC system (periplasm)
   ATP [cytosol] + Cys Gly [periplasm] + H2O [cytosol] → ADP [cytosol] + Cys Gly [cytosol] + H+ [cytosol] + Phosphate [cytosol]

53. Choline transport via ABC system (periplasm)
   ATP [cytosol] + Choline [periplasm] + H2O [cytosol] → ADP [cytosol] + Choline [cytosol] + H+ [cytosol] + Phosphate [cytosol]
   Genes: k141_63_130 or (k141_63_129 and k141_63_130)

54. Chloramphenicol transport via diffusion  periplasm to cytosol
   Chloramphenicol [periplasm] → Chloramphenicol [cytosol]

55. CO2 transporter via diffusion (periplasm)
   CO2 [periplasm] ⇌ CO2 [cytosol]
   Genes: none (spontaneous)

56. L-carnitine transport via ABC system (periplasm)
   ATP [cytosol] + L-Carnitine [periplasm] + H2O [cytosol] → ADP [cytosol] + L-Carnitine [cytosol] + H+ [cytosol] + Phosphate [cytosol]
   Genes: k141_63_130 or (k141_63_129 and k141_63_130)

57. Crotonobetaine transport via ABC system (periplasm)
   ATP [cytosol] + Crotonobetaine [periplasm] + H2O [cytosol] → ADP [cytosol] + Crotonobetaine [cytosol] + H+ [cytosol] + Phosphate [cytosol]
   Genes: k141_63_129 and k141_63_130

58. Cronobetaine outward transport (H+ antiport)
   Crotonobetaine [periplasm] + H+ [periplasm] ⇌ Crotonobetaine [cytosol] + H+ [cytosol]

59. Copper transport via ABC system (periplasm), EC 3.6.3.4
   ATP [cytosol] + Copper [periplasm] + H2O [cytosol] → ADP [cytosol] + Copper [cytosol] + H+ [cytosol] + Phosphate [cytosol]
   Genes: k141_111_97 or k141_17_29

60. Cytidine transport in via proton symport (periplasm)
   Cytidine [periplasm] + H+ [periplasm] → Cytidine [cytosol] + H+ [cytosol]
   Genes: k141_68_50

61. Co transport via diffusion (periplasm to cytosol)
   Carbon monoxide [periplasm] ⇌ Carbon monoxide [cytosol]
   Genes: none (spontaneous)

62. Deoxyadenosine transport in via proton symport (periplasm)
   Deoxyadenosine [periplasm] + H+ [periplasm] → Deoxyadenosine [cytosol] + H+ [cytosol]
   Genes: k141_68_50

63. D-alanine transport via ABC peptide transporter
   D-Alanine [periplasm] + ATP [cytosol] + H2O [cytosol] → ADP [cytosol] + D-Alanine [cytosol] + H+ [cytosol] + Phosphate [cytosol]

64. Deoxycytidine transport in via proton symport (periplasm)
   Deoxycytidine [periplasm] + H+ [periplasm] → Deoxycytidine [cytosol] + H+ [cytosol]
   Genes: k141_68_50

65. Deoxyguanosine transport in via proton symport (periplasm)
   Deoxyguanosine [periplasm] + H+ [periplasm] → Deoxyguanosine [cytosol] + H+ [cytosol]
   Genes: k141_68_50

66. Deoxyinosine transport in via proton symport (periplasm)
   Deoxyinosine [periplasm] + H+ [periplasm] → Deoxyinosine [cytosol] + H+ [cytosol]
   Genes: k141_68_50

67. Deoxy D ribose transport via proton symport periplasm
   Deoxyribose [periplasm] + H+ [periplasm] → Deoxyribose [cytosol] + H+ [cytosol]
   Genes: k141_79_105

68. Deoxyuridine transport in via proton symport (periplasm)
   Deoxyuridine [periplasm] + H+ [periplasm] → Deoxyuridine [cytosol] + H+ [cytosol]
   Genes: k141_68_50

69. 1-deoxy-d-xyluose transport
   1-deoxy-D-xylulose [periplasm] + H+ [periplasm] → 1-deoxy-D-xylulose [cytosol] + H+ [cytosol]

70. D-lactate transport via proton symport (periplasm)
   H+ [periplasm] + D-Lactate [periplasm] → H+ [cytosol] + D-Lactate [cytosol]
   Genes: k141_114_371

71. Ethanolamine transport in via proton symport
   Ethanolamine [periplasm] + H+ [periplasm] → Ethanolamine [cytosol] + H+ [cytosol]
   Genes: k141_59_157

72. Ethanol reversible transport via diffusion (periplasm)
   Ethanol [periplasm] ⇌ Ethanol [cytosol]
   Genes: none (spontaneous)

73. Fatty-acid--CoA ligase (pentanoate / valerate transport via vectoral Co-A coupling)
   ATP [cytosol] + CoA [cytosol] + H+ [periplasm] + Pentanoate [periplasm] → AMP [cytosol] + H+ [cytosol] + Diphosphate [cytosol] + Pentanoyl-CoA [cytosol]
   Genes: k141_114_380 or k141_19_4

74. Formaldehyde transport via diffusion (periplasm)
   Formaldehyde [periplasm] ⇌ Formaldehyde [cytosol]
   Genes: none (spontaneous)

75. Iron (III) transport via ABC system (GTP) (periplasm)
   Iron (Fe3+) [periplasm] + GTP [cytosol] + H2O [cytosol] → Iron (Fe3+) [cytosol] + GDP [cytosol] + H+ [cytosol] + Phosphate [cytosol]
   Genes: k141_106_66

76. Enterochelin transport2 via ABC system periplasm
   ATP [cytosol] + Enterochelin [cytosol] + H2O [cytosol] → ADP [cytosol] + Enterochelin [periplasm] + H+ [cytosol] + Phosphate [cytosol]
   Genes: k141_17_128 or k141_20_15

77. Fructose transport via PEP:Pyr PTS (f6p generating) (periplasm)
   D-Fructose [periplasm] + Phosphoenolpyruvate [cytosol] → D-Fructose 6-phosphate [cytosol] + Pyruvate [cytosol]
   Genes: k141_63_42

78. D-fructose transport via PEP:Pyr PTS (periplasm)
   D-Fructose [periplasm] + Phosphoenolpyruvate [cytosol] → D-Fructose 1-phosphate [cytosol] + Pyruvate [cytosol]
   Genes: k141_63_42

79. L-fucose transport via proton symport (periplasm)
   L-Fucose [periplasm] + H+ [periplasm] → L-Fucose [cytosol] + H+ [cytosol]
   Genes: k141_39_3

80. Fumarate transport via proton symport (3 H) (periplasm)
   Fumarate [periplasm] + 3 H+ [periplasm] → Fumarate [cytosol] + 3 H+ [cytosol]
   Genes: k141_106_97

81. Sn-glycerol-3-phosphoglycerol transport via ABC system (periplasm)
   ATP [cytosol] + Glycerophosphoglycerol [periplasm] + H2O [cytosol] → ADP [cytosol] + Glycerophosphoglycerol [cytosol] + H+ [cytosol] + Phosphate [cytosol]

82. D-galactarte transport via proton symport, reversible (periplasm)
   D-Galactarate [periplasm] + H+ [periplasm] → D-Galactarate [cytosol] + H+ [cytosol]
   Genes: k141_40_73

83. D-galactose transport in via proton symport (periplasm)
   D-Galactose [periplasm] + H+ [periplasm] → D-Galactose [cytosol] + H+ [cytosol]
   Genes: k141_94_90

84. D-glucose transport via ABC system (periplasm), EC 3.6.3.17
   ATP [cytosol] + D-Glucose [periplasm] + H2O [cytosol] → ADP [cytosol] + D-Glucose [cytosol] + H+ [cytosol] + Phosphate [cytosol]
   Genes: k141_68_46

85. D-glucose transport via PEP:Pyr PTS (periplasm)
   D-Glucose [periplasm] + Phosphoenolpyruvate [cytosol] → D-Glucose 6-phosphate [cytosol] + Pyruvate [cytosol]
   Genes: k141_63_42

86. D-glucose transport in via proton symport (periplasm)
   D-Glucose [periplasm] + H+ [periplasm] → D-Glucose [cytosol] + H+ [cytosol]
   Genes: k141_40_30 or k141_94_90

87. L-glutamine transport via ABC system (periplasm), EC 3.6.3.21
   ATP [cytosol] + L-Glutamine [periplasm] + H2O [cytosol] → ADP [cytosol] + L-Glutamine [cytosol] + H+ [cytosol] + Phosphate [cytosol]
   Genes: k141_28_33 or k141_39_19

88. 4-aminobutyrate/glutamate antiport (periplasm)
   4-Aminobutanoate [cytosol] + L-Glutamate [periplasm] ⇌ 4-Aminobutanoate [periplasm] + L-Glutamate [cytosol]
   Genes: k141_28_78

89. L-glutamate transport via ABC system (periplasm), EC 3.6.3.21
   ATP [cytosol] + L-Glutamate [periplasm] + H2O [cytosol] → ADP [cytosol] + L-Glutamate [cytosol] + H+ [cytosol] + Phosphate [cytosol]
   Genes: k141_28_33 or k141_32_53 or k141_68_46

90. Glycolate transport via proton symport, reversible (periplasm)
   Glycolate [periplasm] + H+ [periplasm] → Glycolate [cytosol] + H+ [cytosol]
   Genes: k141_114_371

91. Glycerol transport via channel (periplasm)
   Glycerol [cytosol] ⇌ Glycerol [periplasm]
   Genes: none (spontaneous)

92. Guanosine transport in via proton symport (periplasm)
   Guanosine [periplasm] + H+ [periplasm] → Guanosine [cytosol] + H+ [cytosol]
   Genes: k141_68_50

93. Glutathione export via ABC system (cytoplasm to periplasm)
   ATP [cytosol] + Reduced glutathione [cytosol] + H2O [cytosol] → ADP [cytosol] + Reduced glutathione [periplasm] + H+ [cytosol] + Phosphate [cytosol]
   Genes: k141_114_125 or k141_17_66 or (k141_114_123 and k141_114_345) or (k141_114_125 and k141_114_345) or (k141_114_345 and k141_17_66) or (k141_114_345 and k141_45_53)

94. Guanine transport in via proton symport (periplasm)
   Guanine [periplasm] + H+ [periplasm] → Guanine [cytosol] + H+ [cytosol]
   Genes: k141_114_148

95. Guanine transport via diffusion (periplasm)
   Guanine [periplasm] ⇌ Guanine [cytosol]
   Genes: k141_114_148

96. H2O transport via diffusion (periplasm)
   H2O [periplasm] ⇌ H2O [cytosol]
   Genes: none (spontaneous)

97. Hydrogen transport diffusion (periplasm)
   Hydrogen [periplasm] ⇌ Hydrogen [cytosol]
   Genes: none (spontaneous)

98. Mercury  Hg2  transport via diffusion  periplasm to cytoplasm
   Mercury charged 2 [periplasm] → Mercury charged 2 [cytosol]

99. L-histidine transport via ABC system (periplasm), EC 3.6.3.21
   ATP [cytosol] + H2O [cytosol] + L-Histidine [periplasm] → ADP [cytosol] + H+ [cytosol] + L-Histidine [cytosol] + Phosphate [cytosol]
   Genes: k141_32_53

100. L-isoleucine transport via ABC system (periplasm)
   ATP [cytosol] + H2O [cytosol] + L-Isoleucine [periplasm] → ADP [cytosol] + H+ [cytosol] + L-Isoleucine [cytosol] + Phosphate [cytosol]
   Genes: k141_32_51 or k141_32_53 or (k141_28_152 and k141_32_51) or (k141_32_51 and k141_63_68)

101. Indole transport via proton symport, irreversible (periplasm)
   H+ [periplasm] + Indole [periplasm] → H+ [cytosol] + Indole [cytosol]
   Genes: k141_72_14 or (k141_68_160 and k141_72_14)

102. Inosine transport in via proton symport (periplasm)
   H+ [periplasm] + Inosine [periplasm] → H+ [cytosol] + Inosine [cytosol]
   Genes: k141_68_50

103. L-alanyl-L-glutamate transport in via proton symport (periplasm)
   L-alanine-L-glutamate [periplasm] + H+ [periplasm] → L-alanine-L-glutamate [cytosol] + H+ [cytosol]

104. L-leucine transport via ABC system (periplasm)
   ATP [cytosol] + H2O [cytosol] + L-Leucine [periplasm] → ADP [cytosol] + H+ [cytosol] + L-Leucine [cytosol] + Phosphate [cytosol]
   Genes: k141_32_51 or k141_32_53 or (k141_28_152 and k141_32_51) or (k141_32_51 and k141_63_68)

105. L-Lyxose transport via proton symport (periplasm)
   H+ [periplasm] + L-Lyxose [periplasm] → H+ [cytosol] + L-Lyxose [cytosol]
   Genes: k141_94_159

106. L-lactate reversible transport via proton symport (periplasm)
   H+ [periplasm] + L-Lactate [periplasm] → H+ [cytosol] + L-Lactate [cytosol]
   Genes: k141_114_371

107. Maltohexaose transport via ABC system (periplasm)
   ATP [cytosol] + H2O [cytosol] + Maltohexaose [periplasm] → ADP [cytosol] + H+ [cytosol] + Maltohexaose [cytosol] + Phosphate [cytosol]

108. Maltose transport via PEP:Pyr PTS (periplasm)
   Maltose [periplasm] + Phosphoenolpyruvate [cytosol] → Maltose 6'-phosphate [cytosol] + Pyruvate [cytosol]
   Genes: k141_63_42

109. Malate transport via proton symport (3 H) (periplasm)
   3 H+ [periplasm] + L-Malate [periplasm] → 3 H+ [cytosol] + L-Malate [cytosol]
   Genes: k141_106_97

110. D-mannose transport via PEP:Pyr PTS (periplasm)
   D-Mannose [periplasm] + Phosphoenolpyruvate [cytosol] → D-Mannose 6-phosphate [cytosol] + Pyruvate [cytosol]
   Genes: k141_63_42

111. Melibiose transport in via symport (periplasm)
   H+ [periplasm] + Melibiose [periplasm] → H+ [cytosol] + Melibiose [cytosol]
   Genes: k141_44_130

112. Methanol reversible transport via diffusion (periplasm)
   Methanol [periplasm] ⇌ Methanol [cytosol]
   Genes: none (spontaneous)

113. 1-O-methyl-Beta-D-glucuronate transport via proton symport (periplasm)
   H+ [periplasm] + 1-O-methyl-Beta-D-glucuronate [periplasm] → H+ [cytosol] + 1-O-methyl-Beta-D-glucuronate [cytosol]
   Genes: k141_44_130

114. L-methionine transport via ABC system (periplasm)
   ATP [cytosol] + H2O [cytosol] + L-Methionine [periplasm] → ADP [cytosol] + H+ [cytosol] + L-Methionine [cytosol] + Phosphate [cytosol]
   Genes: k141_32_53 or k141_39_29 or k141_63_38 or k141_67_35 or (k141_10_16 and k141_39_29) or (k141_10_16 and k141_67_35) or (k141_10_17 and k141_67_35)

115. Magnesium transport in via proton symport (periplasm)
   H+ [periplasm] + Magnesium [periplasm] → H+ [cytosol] + Magnesium [cytosol]
   Genes: k141_114_361

116. Methanesulfonate transport via ABC system (periplasm)
   ATP [cytosol] + H2O [cytosol] + Methanesulfonate [periplasm] → ADP [cytosol] + H+ [cytosol] + Methanesulfonate [cytosol] + Phosphate [cytosol]
   Genes: k141_106_101

117. Passive diffusion
   M-Xylene [periplasm] ⇌ M-Xylene [cytosol]

118. Nitrogen exchange, diffusion (periplasm)
   Nitrogen [periplasm] ⇌ Nitrogen [cytosol]

119. Ammonia transport out via proton antiport
   H+ [periplasm] + Ammonium [cytosol] → H+ [cytosol] + Ammonium [periplasm]
   Genes: k141_114_404

120. NMN permease (periplasm)
   NMN [periplasm] → NMN [cytosol]
   Genes: k141_68_75

121. Nitrate transport via ABC system (periplasm), EC 3.6.3.26
   ATP [cytosol] + H2O [cytosol] + Nitrate [periplasm] → ADP [cytosol] + H+ [cytosol] + Nitrate [cytosol] + Phosphate [cytosol]
   Genes: k141_114_133

122. Ornithine transport via ABC system (periplasm), EC 3.6.3.21
   ATP [cytosol] + H2O [cytosol] + Ornithine [periplasm] → ADP [cytosol] + H+ [cytosol] + Ornithine [cytosol] + Phosphate [cytosol]
   Genes: k141_79_116

123. Phosphatidate transport via ABC system (n-C12:0, periplasm)
   ATP [cytosol] + H2O [cytosol] + 1,2-didodecanoyl-sn-glycerol 3-phosphate [cytosol] → ADP [cytosol] + H+ [cytosol] + 1,2-didodecanoyl-sn-glycerol 3-phosphate [periplasm] + Phosphate [cytosol]
   Genes: k141_17_66

124. Phosphatidate transport via ABC system (n-C14:0, periplasm)
   ATP [cytosol] + H2O [cytosol] + 1,2-ditetradecanoyl-sn-glycerol 3-phosphate [cytosol] → ADP [cytosol] + H+ [cytosol] + 1,2-ditetradecanoyl-sn-glycerol 3-phosphate [periplasm] + Phosphate [cytosol]
   Genes: k141_17_66

Subsystem: Transport, Inner Membrane